formaldehyde oxidation VI (H4MPT pathway) in an organism or community that the file does not name
Subsystem of Prokaryote_Universal (emmamglass/reconstructor), a genome-scale metabolic model of an organism or community that the file does not name. It holds 3 reactions.
The model file names no subsystems; reactions are grouped by the subsystem or pathway that their identifiers have in BiGG, VMH, KEGG or MetaCyc, so a group may be only a fragment of its pathway.

1. RXN-2883, EC 1.5.1.-
   5,10-Methylenetetrahydromethanopterin + NAD(P)+ <-> 5,10-Methenyltetrahydromethanopterin + NADH-P-OR-NOP  (cytosol)

2. RXN-2883, EC 1.5.1.-
   NAD + 5,10-Methylenetetrahydromethanopterin <-> NADH + 5,10-Methenyltetrahydromethanopterin  (cytosol)

3. RXN-2884
   H2O + 5-Formyl-H4MPT -> Formate + H+ + H4MPT  (cytosol)